Glycine, serine and threonine metabolism - Mycoplasmopsis bovis CQ-W70
KEGG pathway mbq00260
Organism: Mycoplasmopsis bovis CQ-W70 (Prokaryotes > Bacteria > Mycoplasmatota > Mycoplasmopsis)
Projected from a reference pathway through KEGG orthologs, so not all of it need apply to this organism.
Only part of this genome's gene assignments is listed here.
Class: Metabolism > Amino acid metabolism

Reactions:
Glycine <=> L-Serine. 5,10-Methylenetetrahydrofolate + Glycine + H2O <=> Tetrahydrofolate + L-Serine (R00945, EC 2.1.2.1). Catalysed by glycine hydroxymethyltransferase: glyA (K668_00360).
Dihydrolipoylprotein => Lipoylprotein. Dihydrolipoylprotein + NAD+ <=> Lipoylprotein + NADH + H+ (R03815, EC 1.8.1.4). Catalysed by dihydrolipoyl dehydrogenase: K668_00505.
